A KEGG organism pathway
Organism: Dehalococcoides mccartyi VS (Prokaryotes > Bacteria > Chloroflexota > Dehalococcoides)
Projected from a reference pathway through KEGG orthologs, so not all of it need apply to this organism.

Reaction sequence 1
1. D-Fructose 6-phosphate => D-Glucosamine 6-phosphate. L-Glutamine + D-Fructose 6-phosphate <=> L-Glutamate + D-Glucosamine 6-phosphate (R00768, EC 2.6.1.16). Catalysed by glutamine---fructose-6-phosphate transaminase (isomerizing): glmS (DhcVS_472).
2. D-Glucosamine 6-phosphate <=> alpha-D-Glucosamine 1-phosphate. alpha-D-Glucosamine 1-phosphate <=> D-Glucosamine 6-phosphate (R02060, EC 5.4.2.10). Catalysed by phosphoglucosamine mutase: manB2 (DhcVS_469).
3. alpha-D-Glucosamine 1-phosphate => N-Acetyl-alpha-D-glucosamine 1-phosphate. Acetyl-CoA + alpha-D-Glucosamine 1-phosphate <=> CoA + N-Acetyl-alpha-D-glucosamine 1-phosphate (R05332, EC 2.3.1.157). Catalysed by bifunctional UDP-N-acetylglucosamine pyrophosphorylase / glucosamine-1-phosphate N-acetyltransferase: DhcVS_470.
4. N-Acetyl-alpha-D-glucosamine 1-phosphate => UDP-N-acetyl-alpha-D-glucosamine. UTP + N-Acetyl-alpha-D-glucosamine 1-phosphate <=> Diphosphate + UDP-N-acetyl-alpha-D-glucosamine (R00416, EC 2.7.7.23). Catalysed by bifunctional UDP-N-acetylglucosamine pyrophosphorylase / glucosamine-1-phosphate N-acetyltransferase: DhcVS_470.

Reaction sequence 2
1. D-Fructose 6-phosphate <=> D-Mannose 6-phosphate. D-Mannose 6-phosphate <=> D-Fructose 6-phosphate (R00772, EC 5.3.1.8). Catalysed by glucose/mannose-6-phosphate isomerase: pgi (DhcVS_450).
2. D-Mannose 6-phosphate <=> D-Mannose 1-phosphate (R01818, EC 5.4.2.8). Catalysed by phosphomannomutase: manB1 (DhcVS_451).
3. D-Mannose 1-phosphate <=> GDP-mannose. GTP + D-Mannose 1-phosphate <=> Diphosphate + GDP-mannose (R00885, EC 2.7.7.13). Catalysed by mannose-1-phosphate guanylyltransferase: DhcVS_991.

Reaction sequence 3 (genes listed for only part of it)
1. D-Fructose 6-phosphate => D-Glucosamine 6-phosphate. Reaction R00768 (glmS), as in step 1 of reaction sequence 1.
2. D-Glucosamine 6-phosphate <=> D-Galactosamine 6-phosphate. Reaction R12220. No gene is listed for this step.
3. D-Galactosamine 6-phosphate <=> alpha-D-Galactosamine 1-phosphate. Reaction R12221. No gene is listed for this step.
4. alpha-D-Galactosamine 1-phosphate => N-Acetyl-alpha-D-galactosamine 1-phosphate. Acetyl-CoA + alpha-D-Galactosamine 1-phosphate <=> CoA + N-Acetyl-alpha-D-galactosamine 1-phosphate (R12242, EC 2.3.1.276). Catalysed by UDP-N-acetylglucosamine diphosphorylase / glucose-1-phosphate thymidylyltransferase / UDP-N-acetylgalactosamine diphosphorylase / glucosamine-1-phosphate N-acetyltransferase / galactosamine-1-phosphate N-acetyltransferase: DhcVS_470.
5. N-Acetyl-alpha-D-galactosamine 1-phosphate <=> UDP-N-acetyl-D-galactosamine. UTP + N-Acetyl-alpha-D-galactosamine 1-phosphate <=> Diphosphate + UDP-N-acetyl-D-galactosamine (R10183, EC 2.7.7.83). Catalysed by UDP-N-acetylglucosamine diphosphorylase / glucose-1-phosphate thymidylyltransferase / UDP-N-acetylgalactosamine diphosphorylase / glucosamine-1-phosphate N-acetyltransferase / galactosamine-1-phosphate N-acetyltransferase: DhcVS_470.

Further reactions
  alpha-D-Glucose => alpha-D-Glucose 6-phosphate. ATP + alpha-D-Glucose <=> ADP + alpha-D-Glucose 6-phosphate (R01786, EC 2.7.1.2). Catalysed by glucokinase: nagC (DhcVS_49).
  alpha-D-Glucose 6-phosphate <=> beta-D-Fructose 6-phosphate (R02740, EC 5.3.1.9). Catalysed by glucose/mannose-6-phosphate isomerase: pgi.
  alpha-D-Glucose 6-phosphate <=> D-Fructose 6-phosphate (R13199, EC 5.3.1.9). Catalysed by glucose/mannose-6-phosphate isomerase: pgi.
  D-Glucose 1-phosphate => dTDP-glucose. dTTP + D-Glucose 1-phosphate <=> Diphosphate + dTDP-glucose (R02328, EC 2.7.7.24). Catalysed by glucose-1-phosphate thymidylyltransferase: DhcVS_471; UDP-N-acetylglucosamine diphosphorylase / glucose-1-phosphate thymidylyltransferase / UDP-N-acetylgalactosamine diphosphorylase / glucosamine-1-phosphate N-acetyltransferase / galactosamine-1-phosphate N-acetyltransferase: DhcVS_470.

This pathway is Amino sugar and nucleotide sugar metabolism - Dehalococcoides mccartyi VS.
KEGG pathway dev00520
Class: Metabolism > Glycan biosynthesis and metabolism

Modules complete in this genome
  UDP-GlcNAc biosynthesis, prokaryotes, Fru-6P => UDP-GlcNAc (M00909)
  GDP-Man biosynthesis, Fru-6P => GDP-Man (M01000)
